1314.999 (emmamglass/PATHGENN): Selenocompound metabolism
Organism: Streptococcus pyogenes
5 reactions and 14 genes.
The model file names no subsystems; reactions are grouped by the subsystem or pathway that their identifiers have in BiGG, VMH, KEGG or MetaCyc, so a group may be only a fragment of its pathway.
The model names genes by KEGG entries, such as sphz:E3D81_00260. These are probably homologs, not this organism's own genes.

1. Hydrogen selenide:NADP+ oxidoreductase, EC 1.8.1.-, 1.8.1.9
   Selenite + 3 NADPH + 4 H+ <-> Selenide + 3 H2O + 3 NADP  (cytosol)
   Genes: sphz:E3D81_00260 or mhad:B586_16720 or taci:TDSAC_0959 or spj:MGAS2096_Spy1382 or bprc:D521_1445

2. methaneselenol:NADP+ oxidoreductase, EC 1.8.1.9
   Methylselenic acid + 2 NADPH + 3 H+ <-> Methaneselenol + 2 H2O + 2 NADP  (cytosol)
   Genes: sphz:E3D81_00260 or mhad:B586_16720 or taci:TDSAC_0959 or spj:MGAS2096_Spy1382 or bprc:D521_1445

3. ATP:selenate adenylyltransferase, EC 2.7.7.4
   Selenate + ATP <-> PPi + Adenylylselenate  (cytosol)
   Genes: bvl:BF3285c1_0489 or gao:A2G06_08380 or rpe:RPE_1761 or rpd:RPD_1153 or gur:Gura_3828 or fer:FNB15_04195

4. Selenocystathionine L-homocysteine-lyase (deaminating), EC 4.4.1.8
   Selenocystathionine + H2O <-> Selenohomocysteine + NH3 + Pyruvate  (cytosol)
   Genes: fia:NA23_01565 or spi:MGAS10750_Spy0152

5. 5-methyltetrahydropteroyltri-L-glutamate:L-selenohomocysteine Se-methyltransferase, EC 2.1.1.13, 2.1.1.14
   5-Methyltetrahydropteroyltri-L-glutamate + Selenohomocysteine <-> Tetrahydropteroyltri-L-glutamate + Selenomethionine  (cytosol)
   Genes: daa:AKL17_2636

Genes: sphz:E3D81_00260, mhad:B586_16720, taci:TDSAC_0959, spj:MGAS2096_Spy1382, bprc:D521_1445, bvl:BF3285c1_0489, gao:A2G06_08380, rpe:RPE_1761, rpd:RPD_1153, gur:Gura_3828, fer:FNB15_04195, fia:NA23_01565, spi:MGAS10750_Spy0152, daa:AKL17_2636